Bradyrhizobium japonicum USDA 110 (ModelSEED/ProjectNotebooks): Carotenoid biosynthesis
Organism: Bradyrhizobium diazoefficiens USDA 110
3 reactions and 3 genes.
The model file names no subsystems; reactions are grouped by the subsystem or pathway that their identifiers have in BiGG, VMH, KEGG or MetaCyc, so a group may be only a fragment of its pathway.

reaction | equation | compartment | EC | gene rule | PMID
Geranylgeranyl-diphosphate:geranylgeranyl-diphosphate | 2 Geranylgeranyl diphosphate → Prephytoene diphosphate + PPi | cytosol | 2.5.1.32, 2.5.1.99 | peg_4732 or peg_3001 or peg_3002 | -
prephytoene diphosphate:geranylgeranyl-diphosphate | Prephytoene diphosphate → PPi + 15-cis-Phytoene | cytosol | 2.5.1.32 | peg_4732 or peg_3001 or peg_3002 | -
prephytoene diphosphate:geranylgeranyl-diphosphate | Prephytoene diphosphate → Phytoene + PPi | cytosol | 2.5.1.32 | peg_4732 or peg_3001 or peg_3002 | -